L_lactis_NZ9000 (DriesClose/Validation-PaRMMoSaHN): ubiquinol-7 biosynthesis (eukaryotic)
Organism: an organism or community that the file does not name
4 reactions and 1 gene.

- S-Adenosyl-L-methionine + 2-Hexaprenyl-6-methoxy-1,4-benzoquinone → H+ + S-Adenosyl-homocysteine + 2-Hexaprenyl-3-methyl-6-methoxy-1,4-benzoquinone in the cytosol. rxn03391 (EC 2.1.1.201), encoded by KDHFCO_03975.
- S-Adenosyl-L-methionine + 2-Octaprenyl-6-methoxy-1,4-benzoquinone → H+ + S-Adenosyl-homocysteine + 2-Octaprenyl-3-methyl-6-methoxy-1,4-benzoquinone in the cytosol. rxn03397_c0 (EC 2.1.1.201), encoded by KDHFCO_03975.
- S-Adenosyl-L-methionine + 2-Octaprenyl-6-methoxy-1,4-benzoquinol → H+ + S-Adenosyl-homocysteine + 2-Octaprenyl3-methyl-6-methoxy- 1,4-benzoquinol in the cytosol. 2-Octaprenyl-6-methoxy-benzoquinol methylase (EC 2.1.1.201), encoded by KDHFCO_03975.
- S-Adenosyl-L-methionine + 2-Polyprenyl-6-methoxy-1,4-benzoquinone → H+ + S-Adenosyl-homocysteine + 2-Polyprenyl-3-methyl-6-methoxy-1,4-benzoquinone in the cytosol. R08774 (EC 2.1.1.201), encoded by KDHFCO_03975.